Reactions with no subsystem in an organism or community that the file does not name
Subsystem of ModelinRefCondition_ade (SystemsBioinformatics/cbmpy), a genome-scale metabolic model of an organism or community that the file does not name. It holds 47 reactions.

1. BiomassLipid
   0.13211 Digalactosyl-diacylglycerol(n-C16) + 0.009757 Digalactosyl-diacylglycerol(n-C16_1) + 0.00226 Digalactosyl-diacylglycerol(n-C18_0) + 0.002953 Digalactosyl-diacylglycerol(n-C18_1) + 0.002953 Digalactosyl-diacylglycerol(n-C18_1) + 0.033727 Digalactosyl-diacylglycerol(n-C18_2) + 0.073361 Digalactosyl-diacylglycerol(n-C18_3) + 0.000963 Digalactosyl-diacylglycerol(n-C18_3) + 0.00398 Digalactosyl-diacylglycerol(n-C18_4) + 0.192938 1,2-Diacyl-3-beta-D-galactosyl-sn-glycerol (n-C16) + 0.01123 1,2-Diacyl-3-beta-D-galactosyl-sn-glycerol (n-C16_1) + 0.000497 1,2-Diacyl-3-beta-D-galactosyl-sn-glycerol (n-C18_0) + 0.004602 1,2-Diacyl-3-beta-D-galactosyl-sn-glycerol (n-C18_1) + 0.004602 1,2-Diacyl-3-beta-D-galactosyl-sn-glycerol (n-C18_1) + 0.061434 1,2-Diacyl-3-beta-D-galactosyl-sn-glycerol (n-C18_2) + 0.091587 1,2-Diacyl-3-beta-D-galactosyl-sn-glycerol (n-C18_3) + 0.00046 1,2-Diacyl-3-beta-D-galactosyl-sn-glycerol (n-C18_3) + 0.002761 1,2-Diacyl-3-beta-D-galactosyl-sn-glycerol (n-C18_4) + 0.05087 Phosphatidylglycerol (dihexadecanoyl, n-C16_0) + 0.000867 Phosphatidylglycerol (dihexadec-9-enoyl, n-C16_1) + 0.001744 Phosphatidylglycerol (dioctadecanoyl, n-C18_0) + 0.003246 Phosphatidylglycerol (dioctadec-9-enoyl, n-C18_1) + 0.003246 Phosphatidylglycerol (dioctadec-enoyl, n-C18_1) + 0.032967 Phosphatidylglycerol (dioctadec-9-12-dienoyl, n-C18_2) + 6e-06 Phosphatidylglycerol (dioctadec-6-9-12-trienoyl, n-C18_3) + 0.008236 Phosphatidylglycerol (dioctadec-9-12-15-trienoyl, n-C18_3) + 6e-06 Phosphatidylglycerol (dioctadec-6-9-12-15-tetraenoyl, n-C18_4) + 0.151958 Sulfoquinovosyldiacylglycerol (n-C16_0) + 0.017555 Sulfoquinovosyldiacylglycerol (n-C16_1) + 0.003336 Sulfoquinovosyldiacylglycerol (n-C18_0) + 0.01952 Sulfoquinovosyldiacylglycerol (n-C18_1) + 0.01952 Sulfoquinovosyldiacylglycerol (n-C18_1) + 0.051887 Sulfoquinovosyldiacylglycerol (n-C18_2) + 0.001606 Sulfoquinovosyldiacylglycerol (n-C18_3) + 0.002224 Sulfoquinovosyldiacylglycerol (n-C18_3) + 6e-06 Sulfoquinovosyldiacylglycerol (n-C18_4) -> Biomass Lipid  (cytosol)

2. BiomassMixo
   4.60008 Biomass Protein [cytosol] + 0.100827 Biomass DNA [cytosol] + 0.530238 Biomass RNA [cytosol] + 0.025228 Biomass Peptidoglycan [periplasm] + 0.025228 Biomass LPS [cytosol] + 0.157195 Biomass Lipid [cytosol] + 0.0684302 Biomass Soluble Pool [cytosol] + 0.232742 Biomass Ion [cytosol] + 0.0109472 Biomass Pigment [cytosol] + 16.8801 ATP [cytosol] + 12.28 H2O [cytosol] -> 16.8801 ADP [cytosol] + 16.8801 H+ [cytosol] + 16.8725 Phosphate [cytosol]

3. BiomassHetero
   4.60008 Biomass Protein [cytosol] + 0.100827 Biomass DNA [cytosol] + 0.530238 Biomass RNA [cytosol] + 0.025228 Biomass Peptidoglycan [periplasm] + 0.025228 Biomass LPS [cytosol] + 0.157195 Biomass Lipid [cytosol] + 0.0684302 Biomass Soluble Pool [cytosol] + 0.232742 Biomass Ion [cytosol] + 0.0109472 Biomass Pigment [cytosol] + 17.7001 ATP [cytosol] + 13.1 H2O [cytosol] -> 17.7001 ADP [cytosol] + 17.7001 H+ [cytosol] + 17.6925 Phosphate [cytosol]

4. BiomassAuto
   4.60008 Biomass Protein [cytosol] + 0.100827 Biomass DNA [cytosol] + 0.530238 Biomass RNA [cytosol] + 0.025228 Biomass Peptidoglycan [periplasm] + 0.025228 Biomass LPS [cytosol] + 0.157195 Biomass Lipid [cytosol] + 0.0684302 Biomass Soluble Pool [cytosol] + 0.232742 Biomass Ion [cytosol] + 0.0109472 Biomass Pigment [cytosol] + 0.21031 Biomass Glycogen [cytosol] + 31.8401 ATP [cytosol] + 27.24 H2O [cytosol] -> 31.8401 ADP [cytosol] + 31.8401 H+ [cytosol] + 31.8325 Phosphate [cytosol]

5. BiomassGlycogen
   Glycogen -> Biomass Glycogen  (cytosol)

6. DNA (cytosine-5-)-methyltransferase
   S-Adenosyl-L-methionine + DNA -> H+ + S-Adenosyl-L-homocysteine + DNA 5-methylcytosine  (cytosol)

7. hydroxypyruvate reductase (NADH)
   H+ + NADH + Hydroxypyruvate -> NAD+ + (R)-Glycerate  (cytosol)

8. aldehyde dehydrogenase (acetaldehyde, NAD)
   NAD+ + H2O + Acetaldehyde <-> 2 H+ + NADH + Acetate  (cytosol)

9. ornithine transacetylase reversible
   L-Glutamate + N2-Acetyl-L-ornithine <-> N-Acetyl-L-glutamate + Ornithine  (cytosol)

10. MNXR6118
   dTDPglucose <-> dTDPgalactose  (cytosol)

11. MNXR33817
   CTP + D-Glucose 1-phosphate + H+ -> CDPglucose + Diphosphate  (cytosol)

12. acetohydroxy acid isomeroreductase
   H+ + NADPH + (S)-2-Acetolactate -> NADP+ + (R)-2,3-Dihydroxy-3-methylbutanoate  (cytosol)

13. acetyl-CoA carboxylase, reversible reaction
   ATP + Acetyl-CoA + Bicarbonate <-> ADP + H+ + Malonyl-CoA + Phosphate  (cytosol)

14. BiomassSolubleP
   0.309673 Chlorophyll a + 0.0032588 5-Methyltetrahydrofolate + 0.000782257 Undecaprenyl diphosphate + 0.0985574 Spermidine + 0.0240303 Phylloquinone + 0.00143602 Succinyl-CoA + 0.00326318 5,10-Methylenetetrahydrofolate + 0.0032588 Reduced glutathione + 0.0032588 Heme O + 0.0032588 Heme A + 0.00326362 Protoheme + 0.00326318 FAD + 0.0032588 S-Adenosyl-L-methionine + 0.000652738 NADH + 0.0261098 NAD+ + 0.0048955 NADPH + 0.00163188 NADP+ + 0.00407715 Acetyl-CoA + 0.000456918 Malonyl-CoA + 0.00244775 CoA + 0.00326362 Riboflavin + 0.0032588 Adenosylcobalamin + 0.486189 Putrescine + 0.0032588 10-Formyltetrahydrofolate + 0.00326362 5,6,7,8-Tetrahydrofolate + 0.0032588 chorismate -> Biomass Soluble Pool  (cytosol)

15. B-ketotiolase
   2 Acetyl-CoA -> Acetoacetyl-CoA + CoA  (cytosol)

16. thiamine-phosphate kinase
   ATP + Thiamin monophosphate <-> ADP + Thiamine diphosphate  (cytosol)

17. MNXR7081
   5-Guanidino-2-oxopentanoate -> 4-Guanidinobutanal + CO2  (cytosol)

18. 1-(5-phosphoribosyl)-5-[(5-phosphoribosylamino)methylideneamino)imidazole-4-carboxamide isomerase (irreversible)
   1-(5-Phosphoribosyl)-5-[(5-phosphoribosylamino)methylideneamino]imidazole-4-carboxamide -> 5-[(5-phospho-1-deoxyribulos-1-ylamino)methylideneamino]-1-(5-phosphoribosyl)imidazole-4-carboxamide  (cytosol)

19. ferredoxin_thioredoxin reductase, EC 1.8.7.2
   2 H+ + 2 Reduced ferredoxin + Oxidized thioredoxin -> 2 Oxidized ferredoxin + Reduced thioredoxin  (cytosol)

20. 23BDD
   R-Acetoin + NADPH + H+ <-> NADP+ + butane-2,3-diol  (cytosol)

21. ketol-acid reductoisomerase (2-Aceto-2-hydroxybutanoate)
   H+ + NADPH + (S)-2-Aceto-2-hydroxybutanoate -> NADP+ + (R)-2,3-Dihydroxy-3-methylpentanoate  (cytosol)

22. MNXR15637
   5,10-Methenyltetrahydrofolate + N1-(5-Phospho-D-ribosyl)glycinamide + H2O -> 2 H+ + 5,6,7,8-Tetrahydrofolate + N2-Formyl-N1-(5-phospho-D-ribosyl)glycinamide  (cytosol)

23. MNXR33992
   H2O + L-Glutamate + H+ + 2,3,4,5-Tetrahydrodipicolinate -> LL-2,6-Diaminoheptanedioate + 2-Oxoglutarate  (cytosol)

24. ACONT1
   Citrate <-> H2O + cis-Aconitate  (cytosol)

25. ACONT2
   cis-Aconitate + H2O <-> Isocitrate  (cytosol)

26. shikimate dehydrogenase
   H+ + NADPH + 3-Dehydroshikimate -> NADP+ + Shikimate  (cytosol)

27. Glycolate oxidase (nadh)
   NAD+ + Glycolate -> H+ + NADH + Glyoxylate  (cytosol)

28. serine-glyoxilate aminotransferase(2)
   L-Alanine + Glyoxylate <-> Pyruvate + Glycine  (cytosol)

29. BiomassProtein
   0.0849442 L-Alanine + 0.050423 L-Arginine + 0.0405602 L-Asparagine + 0.050323 L-Aspartate + 0.00996374 L-Cysteine + 0.0556556 L-Glutamine + 0.0605881 L-Glutamate + 0.0738726 Glycine + 0.018619 L-Histidine + 0.0628011 L-Isoleucine + 0.114131 L-Leucine + 0.0418688 L-Lysine + 0.0196255 L-Methionine + 0.040158 L-Phenylalanine + 0.0513274 L-Proline + 0.0580707 L-Serine + 0.0549512 L-Threonine + 0.0154991 L-Tryptophan + 0.0291865 L-Tyrosine + 0.0674315 L-Valine + 4.32 ATP + 4.32 H2O -> 4.32 ADP + 4.32 Phosphate + 4.32 H+ + Biomass Protein  (cytosol)

30. L-alanine dehydrogenase
   H+ + NADH + Pyruvate + Ammonium -> NAD+ + H2O + L-Alanine  (cytosol)

31. Acetyl-CoA ACP transacylase
   acyl carrier protein + Acetyl-CoA <-> CoA + Acetyl-ACP  (cytosol)

32. Glucose-6-phosphate isomerase (2)
   D-Glucose 6-phosphate <-> D-Fructose 6-phosphate  (cytosol)

33. protochlorophyllide oxidoreductase
   H+ + NADPH + Protochlorophyllide -> NADP+ + Chlorophyllide a  (cytosol)

34. BiomassIon
   0.726986 potassium + 0.0488094 Ammonium + 0.0325395 magnesium + 0.0193863 Calcium + 0.0292857 Fe2+ + 0.0292857 Fe3+ + 0.0129242 Cu2+ + 0.0130144 Mn2+ + 0.0130157 Molybdate + 0.0130157 Co2+ + 0.0129242 Zinc + 0.0162712 Sulfate + 0.0162712 Phosphate + 0.0162712 Sodium -> Biomass Ion  (cytosol)

35. dihydoorotic acid dehydrogenase
   O2 + (S)-Dihydroorotate <-> Hydrogen peroxide + Orotate  (cytosol)

36. threonine-phosphate synthase
   ATP + L-Threonine -> ADP + H+ + L-Threonine O-3-phosphate  (cytosol)

37. 3-phosphoshikimate 1-carboxyvinyltransferase, irreversible
   Phosphoenolpyruvate + Shikimate 5-phosphate -> Phosphate + 5-O-(1-Carboxyvinyl)-3-phosphoshikimate  (cytosol)

38. BiomassDNA
   0.260952 dATP + 0.23825 dCTP + 0.238944 dGTP + 0.261854 dTTP + 3.36 ATP + 3.36 H2O -> 3.36 ADP + 3.36 Phosphate + 3.36 H+ + Diphosphate + Biomass DNA  (cytosol)

39. L-Arginine deiminase
   H2O + L-Arginine -> Ammonium + L-Citrulline  (cytosol)

40. BiomassRNA
   2.66686 ATP + 0.259035 UTP + 0.234046 CTP + 0.250058 GTP + 2.41 H2O -> 2.41 ADP + 2.41 Phosphate + 2.41 H+ + Diphosphate + Biomass RNA  (cytosol)

41. O-Acetyl-L-homoserine acetate-lyase (adding methanethiol)
   Hydrogen sulfide + O Acetyl L homoserine -> H+ + Acetate + L-Homocysteine  (cytosol)

42. BiomassLPS
   Lipid A Disaccharide -> Biomass LPS  (cytosol)

43. 3-hydroxyisobutyrate dehydrogenase
   NAD+ + 3-Hydroxy-2-methylpropanoate -> H+ + NADH + (S)-Methylmalonate semialdehyde  (cytosol)

44. BiomassPigment
   0.147453 gamma-Carotene + 0.31261 beta-Carotene + 0.265419 Zeaxanthin + 0.230031 Echinenone + 0.00132253 gamma-Tocopherol + 0.0240463 alpha-Tocopherol + 0.0204399 delta-Tocopherol + 0.00132253 beta-Tocopherol -> Biomass Pigment  (cytosol)

45. deoxyadenylate kinase
   ATP + dAMP <-> ADP + dADP  (cytosol)

46. glyceraldehyde-3-phosphate dehydrogenase
   NAD+ + Phosphate + Glyceraldehyde 3-phosphate -> H+ + NADH + 3-Phospho-D-glyceroyl phosphate  (cytosol)

47. dethiobiotin synthase
   ATP + CO2 + 7,8-Diaminononanoate <-> ADP + 3 H+ + Phosphate + Dethiobiotin  (cytosol)